Carbohydrates and related molecules in Cronobacter sakazakii ATCC 29544
Subsystem of EMBL GEMs Cronobacter sakazakii ATCC 29544, a genome-scale metabolic model of Cronobacter sakazakii ATCC 29544. It holds 6 reactions and 3 genes.
The model file names no subsystems; reactions are grouped by the subsystem or pathway that their identifiers have in BiGG, VMH, KEGG or MetaCyc, so a group may be only a fragment of its pathway.

- H2O + Cellobiose -> 2 D-Glucose in the extracellular space. Beta glucosidase  cellobiose (EC 3.2.1.21, 3.2.1.74), encoded by CsakCS931_RS09635 [WP_029038906_1].
- H2O + Alpha Methyl D glucoside -> D-Glucose + Methanol in the extracellular space. Beta glucosidase  methyl alpha D glucoside (EC 3.2.1.21), encoded by CsakCS931_RS09635 [WP_029038906_1].
- H2O + Beta Methylglucoside -> D-Glucose + Methanol in the extracellular space. Beta glucosidase (EC 3.2.1.21), encoded by CsakCS931_RS09635 [WP_029038906_1].
- 3 H2O + Alpha L Arabinan -> 3 L-Arabinose in the extracellular space. Alpha N arabinofuranosidase, encoded by arfA [WP_007891521_1].
- 2-Methylcitrate <-> Methylisocitrate in the cytosol. Methyl cis aconitase, no gene assigned.
- H2O + Salicin 6-phosphate -> D-Glucose 6-phosphate + 2 Hydroxymethyl phenol in the cytosol. Salicin 6 phosphate glucohydrolase (EC 3.2.1.86), encoded by WP_007894061.1.